EMBL GEMs Corynebacterium jeikeium K411: Inorganic Ion Transport and Metabolism
Organism: Corynebacterium jeikeium K411
27 reactions and 8 genes.
The model file names no subsystems; reactions are grouped by the subsystem or pathway that their identifiers have in BiGG, VMH, KEGG or MetaCyc, so a group may be only a fragment of its pathway.

- ATP [cytosol] + Cu2+ [cytosol] + H2O [cytosol] -> ADP [cytosol] + H+ [cytosol] + Phosphate [cytosol] + Cu2+ [periplasm]. Copper (Cu+2) ABC transporter (periplasm) (EC 3.6.3.4), encoded by CJEIK_RS07710.
- Enterochelin + UDPglucose -> H+ + UDP + Enterobactin monoglycosylated in the cytosol. Glycosyl transferase, no gene assigned.
- UDPglucose + Enterobactin monoglycosylated -> H+ + UDP + Salmochelin-S4 in the cytosol. Glycosyl transferase, no gene assigned.
- ATP [cytosol] + H2O [cytosol] + Fe2+ [periplasm] -> ADP [cytosol] + Fe2+ [cytosol] + H+ [cytosol] + Phosphate [cytosol]. Iron (II) transport via ABC system (periplasm), encoded by obgE.
- Fe2+ [periplasm] + H+ [periplasm] -> Fe2+ [cytosol] + H+ [cytosol]. Iron (II) transport in via proton symport (periplasm), encoded by CJEIK_RS00090.
- Enterochelin [periplasm] + H+ [periplasm] -> H+ [cytosol] + Enterochelin [extracellular space]. Enterochelin transport (secretion periplasm), encoded by WP_035009612.1.
- 4 Fe2+ + 4 H+ + O2 -> 4 Fe3+ + 2 H2O in the periplasm. Ferroxidase (EC 1.16.3.1), encoded by CJEIK_RS07685.
- ATP [cytosol] + H2O [cytosol] + Hg2+ [cytosol] -> ADP [cytosol] + H+ [cytosol] + Phosphate [cytosol] + Hg2+ [periplasm]. Mercury (Hg+2) ABC transporter (periplasm), encoded by CJEIK_RS07710.
- Mn2+ [cytosol] + H+ [periplasm] -> H+ [cytosol] + Mn2+ [periplasm]. Manganese (Mn+2) transport out via proton antiport (periplasm), encoded by WP_080561531.1.
- Ammonium [periplasm] <-> Ammonium [cytosol]. Ammonia reversible transport (periplasm), spontaneous (no gene).
- O2 [periplasm] <-> O2 [cytosol]. O2 transport via diffusion (periplasm), spontaneous (no gene).
- ATP [cytosol] + H2O [cytosol] + Phosphate [periplasm] -> ADP [cytosol] + H+ [cytosol] + 2 Phosphate [cytosol]. Phosphate transport via ABC system (uptake, periplasm) (EC 3.6.3.27), no gene assigned.
- H+ [periplasm] + Salmochelin-S4 [periplasm] -> H+ [cytosol] + Salmochelin-S4 [extracellular space]. Salmochelin S4 transport secretion periplasm, no gene assigned.
- ATP [cytosol] + Cadmium [cytosol] + H2O [cytosol] -> ADP [cytosol] + H+ [cytosol] + Phosphate [cytosol] + Cadmium [periplasm]. Cadmium (Cd+2) ABC transporter (periplasm) (EC 3.6.3.46), encoded by CJEIK_RS07710.
- Cadmium [periplasm] -> Cadmium [cytosol]. Cadmium (+2) transport in via permease (no H+), no gene assigned.
- Cadmium [cytosol] + H+ [periplasm] -> H+ [cytosol] + Cadmium [periplasm]. Cadmium (Cd+2) transport out via proton antiport (periplasm), encoded by WP_080561531.1.
- ATP [cytosol] + Co2+ [cytosol] + H2O [cytosol] -> ADP [cytosol] + H+ [cytosol] + Phosphate [cytosol] + Co2+ [periplasm]. Cobalt (Co+2) ABC transporter (periplasm), encoded by CJEIK_RS07710.
- Co2+ [periplasm] -> Co2+ [cytosol]. Cobalt transport in via permease (no H+), no gene assigned.
- Co2+ [cytosol] + H+ [periplasm] -> H+ [cytosol] + Co2+ [periplasm]. Cobalt (Co+2) transport out via proton antiport (periplasm), encoded by WP_080561531.1.
- H+ [periplasm] + Potassium [periplasm] -> H+ [cytosol] + Potassium [cytosol]. Potassium transport in via proton symport (periplasm), encoded by CJEIK_RS08820.
- Potassium [cytosol] + H+ [periplasm] -> H+ [cytosol] + Potassium [periplasm]. Potassium transport out via proton antiport (periplasm), encoded by WP_011273482.1.
- ATP [cytosol] + H2O [cytosol] + Nickel [cytosol] -> ADP [cytosol] + H+ [cytosol] + Phosphate [cytosol] + Nickel [periplasm]. Nickle (Ni+2) ABC transporter (periplasm) (EC 3.6.3.24), encoded by CJEIK_RS07710.
- Nickel [periplasm] -> Nickel [cytosol]. Nickel (+2) transport in via permease (no H+), no gene assigned.
- Nickel [cytosol] + H+ [periplasm] -> H+ [cytosol] + Nickel [periplasm]. Nickle (Ni+2) transport out via proton antiport (periplasm), encoded by WP_080561531.1.
- ATP [cytosol] + H2O [cytosol] + Zinc [cytosol] -> ADP [cytosol] + H+ [cytosol] + Phosphate [cytosol] + Zinc [periplasm]. Zinc (Zn+2) ABC transporter, efflux (periplasm) (EC 3.6.3.5), encoded by CJEIK_RS07710.
- Zinc [periplasm] -> Zinc [cytosol]. Zinc transport in via permease (no H+), no gene assigned.
- Zinc [cytosol] + H+ [periplasm] -> H+ [cytosol] + Zinc [periplasm]. Zinc (Zn+2) transport out via proton antiport (periplasm), encoded by WP_080561531.1.